Pathway: Propanoate metabolism - Enterobacter hormaechei subsp. hoffmannii ECR091
KEGG pathway eclc00640
Organism: Enterobacter hormaechei subsp. hoffmannii ECR091 (Prokaryotes > Bacteria > Enterobacteria > Enterobacter)
Derived from the reference map by orthology, which does not show that the pathway is active here.
Class: Metabolism > Carbohydrate metabolism

Reactions
  Propenoyl-CoA <=> 3-Hydroxypropionyl-CoA. 3-Hydroxypropionyl-CoA <=> Propenoyl-CoA + H2O (R03045, EC 4.2.1.17). Catalysed by enoyl-CoA hydratase: ECR091_10060; 3-hydroxyacyl-CoA dehydrogenase / enoyl-CoA hydratase / 3-hydroxybutyryl-CoA epimerase: fadJ (ECR091_15235); 3-hydroxyacyl-CoA dehydrogenase / enoyl-CoA hydratase / 3-hydroxybutyryl-CoA epimerase / enoyl-CoA isomerase: fadB (ECR091_21040).
  (Z)-But-2-ene-1,2,3-tricarboxylate <=> (2S,3R)-3-Hydroxybutane-1,2,3-tricarboxylate. (2S,3R)-3-Hydroxybutane-1,2,3-tricarboxylate <=> (Z)-But-2-ene-1,2,3-tricarboxylate + H2O (R04425, EC 4.2.1.99). Catalysed by aconitate hydratase 2 / 2-methylisocitrate dehydratase: ECR091_03790; aconitate hydratase A / 2-methylisocitrate dehydratase: ECR091_11645.
  (2S,3R)-3-Hydroxybutane-1,2,3-tricarboxylate <=> Succinate. (2S,3R)-3-Hydroxybutane-1,2,3-tricarboxylate <=> Pyruvate + Succinate (R00409, EC 4.1.3.30). Catalysed by isocitrate/methylisocitrate lyase: ECR091_01540.
  Propanoyl-CoA <=> Propionyladenylate. Propionyladenylate + CoA <=> AMP + Propanoyl-CoA (R00926, EC 6.2.1.1). Catalysed by acetyl-CoA synthetase: ECR091_01835.
  Propionyladenylate <=> Propanoate. ATP + Propanoate <=> Diphosphate + Propionyladenylate (R01354, EC 6.2.1.1). Catalysed by acetyl-CoA synthetase: ECR091_01835.
  Propanoyl phosphate <=> Propanoyl-CoA. Propanoyl-CoA + Orthophosphate <=> Propanoyl phosphate + CoA (R00921, EC 2.3.1.8). Catalysed by phosphate acetyltransferase: ECR091_15030.
  2-Oxobutanoate <=> Propanoyl-CoA. 2-Oxobutanoate + CoA <=> Propanoyl-CoA + Formate (R06987, EC 2.3.1.54). Catalysed by formate C-acetyltransferase: ECR091_07435, ECR091_19050.
  Enzyme N6-(dihydrolipoyl)lysine => Enzyme N6-(lipoyl)lysine. Enzyme N6-(dihydrolipoyl)lysine + NAD+ <=> Enzyme N6-(lipoyl)lysine + NADH + H+ (R07618, EC 1.8.1.4). Catalysed by dihydrolipoyl dehydrogenase: ECR091_03775.
  Propanoate <=> Propanoyl phosphate. ATP + Propanoate <=> ADP + Propanoyl phosphate (R01353, EC 2.7.2.1, 2.7.2.15). Catalysed by acetate kinase: ECR091_15025; propionate kinase: ECR091_19055.
  Propenoyl-CoA => Propanoyl-CoA. Propanoyl-CoA + NADP+ <=> Propenoyl-CoA + NADPH + H+ (R00919, EC 1.3.1.-). Catalysed by acrylyl-CoA reductase (NADPH): ECR091_18320, ECR091_19715.
  beta-Alanine <=> 3-Oxopropanoate. beta-Alanine + 2-Oxoglutarate <=> 3-Oxopropanoate + L-Glutamate (R00908, EC 2.6.1.19). Catalysed by 4-aminobutyrate aminotransferase: ECR091_20600.
  Acetyl-CoA => Malonyl-CoA. ATP + Acetyl-CoA + HCO3- <=> ADP + Orthophosphate + Malonyl-CoA (R00742, EC 6.4.1.2). Catalysed by acetyl-CoA carboxylase, biotin carboxylase subunit: ECR091_19740; acetyl-CoA carboxylase carboxyl transferase subunit alpha: ECR091_04110; acetyl-CoA carboxylase carboxyl transferase subunit beta: ECR091_15150; acetyl-CoA carboxylase biotin carboxyl carrier protein: ECR091_19735.
  Succinate <=> Succinyl-CoA. ATP + Succinate + CoA <=> ADP + Orthophosphate + Succinyl-CoA (R00405, EC 6.2.1.5). Catalysed by succinyl-CoA synthetase alpha subunit: ECR091_06395; succinyl-CoA synthetase beta subunit: sucC (ECR091_06390).
  Glycerone phosphate => Methylglyoxal. Glycerone phosphate <=> Methylglyoxal + Orthophosphate (R01016, EC 4.2.3.3). Catalysed by methylglyoxal synthase: mgsA (ECR091_07690).
  Methylglyoxal => Hydroxyacetone. Methylglyoxal + NADPH + H+ <=> Hydroxyacetone + NADP+ (R02528, EC 1.1.1.-). Catalysed by NADP-dependent alcohol dehydrogenase: ECR091_18270.
  Hydroxyacetone => Propane-1,2-diol. Propane-1,2-diol + NAD+ <=> Hydroxyacetone + NADH + H+ (R10717, EC 1.1.1.6). Catalysed by glycerol dehydrogenase: gldA (ECR091_21425).
  (S)-Lactaldehyde <=> Methylglyoxal. (S)-Lactaldehyde + NAD+ <=> Methylglyoxal + NADH + H+ (R10715, EC 1.1.1.6). Catalysed by glycerol dehydrogenase: gldA.
